Cardiolipin Biosynthesis CL(a-15:0/a-17:0/i-17:0/21:0) (SMP0419376)

Organism: Mus musculus
Category: Metabolite Pathway / Metabolic

Summary:
Cardiolipin (CL) is an important component of the inner mitochondrial membrane where it constitutes about 20% of the total lipid composition. It is essential for the optimal function of numerous enzymes that are involved in mitochondrial energy metabolism (Wikipedia). Cardiolipin biosynthesis occurs mainly in the mitochondria, but there also exists an alternative synthesis route for CDP-diacylglycerol that takes place in the endoplasmic reticulum. This second route may supplement this pathway. All membrane-localized enzymes are coloured dark green in the image. First, dihydroxyacetone phosphate (or glycerone phosphate) from glycolysis is used by the cytosolic enzyme glycerol-3-phosphate dehydrogenase [NAD(+)] to synthesize sn-glycerol 3-phosphate. Second, the mitochondrial outer membrane enzyme glycerol-3-phosphate acyltransferase esterifies an acyl-group to the sn-1 position of sn-glycerol 3-phosphate to form 1-acyl-sn-glycerol 3-phosphate (lysophosphatidic acid or LPA). Third, the enzyme 1-acyl-sn-glycerol-3-phosphate acyltransferase converts LPA into phosphatidic acid (PA or 1,2-diacyl-sn-glycerol 3-phosphate) by esterifying an acyl-group to the sn-2 position of the glycerol backbone. PA is then transferred to the inner mitochondrial membrane to continue cardiolipin synthesis. Fourth, magnesium-dependent phosphatidate cytidylyltransferase catalyzes the conversion of PA into CDP-diacylglycerol. Fifth, CDP-diacylglycerol--glycerol-3-phosphate 3-phosphatidyltransferase synthesizes phosphatidylglycerophosphate (PGP). Sixth, phosphatidylglycerophosphatase and protein-tyrosine phosphatase dephosphorylates PGP to form phosphatidylglycerol (PG). Last, cardiolipin synthase catalyzes the synthesis of cardiolipin by transferring a phosphatidyl group from a second CDP-diacylglycerol to PG. It requires a divalent metal cation cofactor.

Reactions among these elements:
1. Dihydroxyacetone phosphate + NADH => Glycerol 3-phosphate + NAD; catalyst: Glycerol-3-phosphate dehydrogenase [NAD(+)], cytoplasmic (Gpd1)

Proteins:
Glycerol-3-phosphate dehydrogenase [NAD(+)], cytoplasmic (Gpd1, P13707); Glycerol-3-phosphate dehydrogenase [NAD(+)], cytoplasmic (Gpd1, Q5DTS5); 1-Acyl-sn-glycerol-3-phosphate acyltransferase epsilon (Agpat5, Q9D1E8); 1-acyl-sn-glycerol-3-phosphate acyltransferase epsilon (Agpat5, Q8CGN6); Phosphatidate cytidylyltransferase 2 (Cds2, Q99L43); Phosphatidate cytidylyltransferase 2 (Cds2, Q6NSU1); CDP-diacylglycerol--glycerol-3-phosphate 3-phosphatidyltransferase, mitochondrial (Pgs1, Q8BHF7); CDP-diacylglycerol--glycerol-3-phosphate 3-phosphatidyltransferase, mitochondrial (Pgs1, Q8R4R7); Phosphatidylglycerophosphatase and protein-tyrosine phosphatase 1 (Ptpmt1, Q66GT5); Phosphatidylglycerophosphatase and protein-tyrosine phosphatase 1 (Ptpmt1, Q9D622); Glycerol-3-phosphate acyltransferase; Cardiolipin synthase

Genes in the diagram:
Gpam, Crls1

Metabolites:
Anteisoheptadecanoyl-CoA; Anteisopentadecanoyl-CoA; CDP-DG(a-15:0/a-17:0); Coenzyme A; Cytidine monophosphate; Cytidine triphosphate; Dihydroxyacetone phosphate; Glycerol 3-phosphate; Hydrogen Ion; NAD; NADH; PG(16:0/16:0); Phosphate; Pyrophosphate; Water

References:
PMID 3027100, PMID 3755721, PMID 3015943, PMID 1721057, PMID 16682971, PMID 16141072